Glyoxylate and dicarboxylate metabolism in an organism or community that the file does not name
Subsystem of 24_shewanella_putrefaciens_gca_002157365 (hariszaf/metabolic_toy_model), a genome-scale metabolic model of an organism or community that the file does not name. It holds 9 reactions and 22 genes.
The model file names no subsystems; reactions are grouped by the subsystem or pathway that their identifiers have in BiGG, VMH, KEGG or MetaCyc, so a group may be only a fragment of its pathway.

- NAD + Glycerate <-> NADH + H+ + Tartronate semialdehyde in the cytosol. (R)-Glycerate:NAD+ oxidoreductase (EC 1.1.1.60), encoded by ENSB:pMcEsr0xaQJCNQJ.
- NADP + Glycerate <-> NADPH + H+ + Tartronate semialdehyde in the cytosol. (R)-Glycerate:NADP+ oxidoreductase (EC 1.1.1.60), encoded by ENSB:pMcEsr0xaQJCNQJ.
- Isocitrate <-> Succinate + Glyoxalate in the cytosol. isocitrate glyoxylate-lyase (succinate-forming) (EC 4.1.3.1), encoded by ENSB:7WFTppEP9czTu7h.
- 4-Hydroxy-2-oxoglutarate <-> Pyruvate + Glyoxalate in the cytosol. 4-hydroxy-2-oxoglutarate glyoxylate-lyase (pyruvate-forming) (EC 4.1.3.16, 4.1.3.42), encoded by ENSB:wDWzElN4diVkH8b and ENSB:wDWzElN4diVkH8b.
- 2 H2O + O2 -> 2 H2O2 in the cytosol. hydrogen-peroxide:hydrogen-peroxide oxidoreductase (EC 1.11.1.21, 1.11.1.6), encoded by ENSB:S_5lP3M2B1N0JFN or ENSB:L01K17WB9EGzezQ or ENSB:Q2QlVmhxFpo8-4n.
- H2O + 10-Formyltetrahydrofolate -> Formate + H+ + Tetrahydrofolate in the cytosol. 10-Formyltetrahydrofolate amidohydrolase (EC 3.5.1.10), encoded by ENSB:t-0zLeAFNGTIrvt.
- NAD + Formate -> NADH + CO2 in the cytosol. Formate:NAD+ oxidoreductase (EC 1.17.1.9, 1.2.1.2), encoded by ENSB:HHkrEmdrqmQ8_-j or ENSB:tD7Mpbef13wVOQA or ENSB:2HcNPHIyBcC7zu9 or ENSB:cykvhcqASV_pAQl or ENSB:1GWHyQYwIOPKuiO or ENSB:sybTZpBQlnEZUw5 or ENSB:SfdErk84UKKbjMW or ENSB:jNeZERHIti2X3WJ or ENSB:n9I1W21upa3w0tp or ENSB:9h68wGJ13b90S9X.
- 2 L-Glutamate + 2 Oxidizedferredoxin <-> 2-Oxoglutarate + L-Glutamine + 2 H+ + 2 Reducedferredoxin in the cytosol. L-Glutamate:ferredoxin oxidoreductase (transaminating) (EC 1.4.7.1), encoded by ENSB:acEojKDVKs7_qx8.
- H2O + 2-Phosphoglycolate -> Phosphate + Glycolate in the cytosol. 2-Phosphoglycolate phosphohydrolase (EC 3.1.3.18), encoded by ENSB:G5Uv2NUfhv_jjVG or ENSB:ihHvK3kh7-YzyvH or ENSB:A3e5dQJJhWuyIHv or ENSB:uHb33DN77ID41HR or ENSB:G5Uv2NUfhv_jjVG.